Path2Models BMID000000141948: Zeatin biosynthesis
Organism: Methylovorus sp. (strain SIP3-4)
1 reaction and 1 gene.
The model assigns no subsystems; reactions are grouped by the KEGG pathway of their KEGG reaction, so a group may be only a fragment of its pathway. Arrows are two-way because the pipeline did not curate directions.

reaction | equation | compartment | EC | gene rule | PMID
MNXR59223_i: delta2-isopentenyl-diphosphate:tRNA isopentenyltransferase | Dimethylallyl diphosphate + polynucleotide <-> diphosphate(3-) + tRNA containing 6-isopentenyladenosine | intracellular | 2.5.1.75, 2.5.1.8 | Msip34_1290 | -